One subsystem of AGORA 1.03 Fusobacterium nucleatum subsp. animalis 7_1, a genome-scale metabolic model of Fusobacterium nucleatum subsp. animalis 7_1: 8 reactions and 7 genes.

1. Phosphoribosylpyrophosphate Synthetase, EC 2.7.6.1
   ATP + alpha-D-Ribose 5-phosphate <=> AMP + H+ + 5-Phospho-alpha-D-ribose 1-diphosphate  (cytosol)
   Genes: 457405.3.peg.1540

2. Ribose-5-Phosphate Isomerase, EC 5.3.1.6
   alpha-D-Ribose 5-phosphate <=> D-ribulose 5-phosphate(2-)  (cytosol)
   Genes: 457405.3.peg.2097

3. Ribulose 5-Phosphate 3-Epimerase, EC 5.1.3.1
   D-ribulose 5-phosphate(2-) <=> D-xylulose 5-phosphate(2-)  (cytosol)
   Genes: 457405.3.peg.543

4. Transketolase, EC 2.2.1.1
   alpha-D-Ribose 5-phosphate + D-xylulose 5-phosphate(2-) <=> Glyceraldehyde 3-phosphate + Sedoheptulose 7-phosphate  (cytosol)
   Genes: 457405.3.peg.276 and 457405.3.peg.277

5. Transaldolase, EC 2.2.1.2
   Glyceraldehyde 3-phosphate + Sedoheptulose 7-phosphate <=> D-Erythrose 4-phosphate + D-Fructose 6-phosphate  (cytosol)

6. Sedoheptulose 1,7-bisphosphate D-glyceraldehyde-3-phosphate-lyase, EC 4.1.2, 4.1.2.13
   Sedoheptulose 1,7-bisphosphate <=> Dihydroxyacetone phosphate + D-Erythrose 4-phosphate  (cytosol)
   Genes: 457405.3.peg.301

7. Transketolase, EC 2.2.1.1
   D-Erythrose 4-phosphate + D-xylulose 5-phosphate(2-) <=> D-Fructose 6-phosphate + Glyceraldehyde 3-phosphate  (cytosol)
   Genes: 457405.3.peg.276 and 457405.3.peg.277

8. ATPSedoheptulose 7-phosphate 1-phosphotransferase, EC 2.7.1, 2.7.1.11
   ATP + Sedoheptulose 7-phosphate => ADP + H+ + Sedoheptulose 1,7-bisphosphate  (cytosol)
   Genes: 457405.3.peg.1815

Genes: 457405.3.peg.301, 457405.3.peg.1815, 457405.3.peg.1540, 457405.3.peg.543, 457405.3.peg.2097, 457405.3.peg.276, 457405.3.peg.277

Subsystem: Pentose phosphate pathway